Gut microbiome atlas model msp_0390: Tyrosine metabolism
Organism: Bacteroides sp. CAG:1076 (metagenomic species pangenome msp_0390)
3 reactions.
The model file names no subsystems; reactions are grouped by the subsystem or pathway that their identifiers have in BiGG, VMH, KEGG or MetaCyc, so a group may be only a fragment of its pathway.

reaction | equation | compartment | EC | gene rule | PMID
3-Fumarylpyruvate acylhydrolase | H2O + 3-Fumarylpyruvate -> Pyruvate + H+ + Fumarate | cytosol | 3.7.1.5 | - | -
rxn01203 | 2,4-Dihydroxyhept-2-enedioate -> Pyruvate + 4-Oxobutanoate | cytosol | 4.1.2.- | - | -
4-Hydroxyphenylacetate:CoA ligase (AMP-forming) | ATP + CoA + H+ + 4-Hydroxyphenylacetate -> PPi + AMP + 4-Hydroxyphenylacetyl-CoA | cytosol | 6.2.1.30, 6.2.1.- | - | -